Pyruvate Metabolism in Komagataella phaffii GS115
Subsystem of P. pastoris model iMT1026 v3 (edkerk/pcSecYeastSpecies), a genome-scale metabolic model of Komagataella phaffii GS115. It holds 34 reactions and 39 genes.

- Dihydroxyacetone phosphate → Phosphate + Methylglyoxal in the cytoplasm. methylglyoxal synthase (EC 4.2.3.3), no gene assigned.
- H2O + O-Phospho-4-hydroxy-L-threonine → Phosphate + 4-Hydroxy-L-threonine in the cytoplasm. 4-Hydroxy-L-threonine synthase (EC 4.2.3, 4.2.3.1), encoded by PAS_chr2-1_0269.
- H+ + ATP + NADPH + L-2-Aminoadipate → Diphosphate + AMP + NADP + L-2-Aminoadipate 6-semialdehyde in the cytoplasm. L-aminoadipate-semialdehyde dehydrogenase (NADPH) (EC 1.2.1.31), encoded by PAS_chr1-4_0153.
- 2-Oxoglutarate [cytoplasm] + L-Malate [extracellular] ⇌ L-Malate [cytoplasm] + 2-Oxoglutarate [extracellular]. alpha-ketoglutarate/malate transporter, no gene assigned.
- H+ [extracellular] + L-Alanine [extracellular] ⇌ H+ [cytoplasm] + L-Alanine [cytoplasm]. L-alanine reversible transport via proton symport, encoded by PAS_chr4_0287 or PAS_chr1-4_0479 or PAS_chr2-1_0129 or PAS_chr1-1_0030 or PAS_chr2-1_0649.
- 2 Reduced glutathione + H2O2 ⇌ 2 H2O + Oxidized glutathione in the cytoplasm. glutathione peridoxase (EC 1.11.1.9), encoded by PAS_chr2-2_0382 or PAS_chr4_0840.
- H+ [extracellular] + L-Lactate [extracellular] → H+ [cytoplasm] + L-Lactate [cytoplasm]. L-lactate reversible transport via proton symport, encoded by PAS_chr3_0440. Closed in the default model.
- H+ [extracellular] + Xanthosine [extracellular] → H+ [cytoplasm] + Xanthosine [cytoplasm]. xanthosine transport in via proton symport, no gene assigned.
- H2O + CoA → 2 H+ + Adenosine 3',5'-bisphosphate + Pantetheine 4'-phosphate in the peroxisome. CoA hydrolase (peroxisomal) (EC 3, 3.6.1.-), encoded by PAS_chr3_0578.
- H+ + Malonyl-[acyl-carrier protein] + Palmitoyl-ACP → CO2 + acyl carrier protein + 3-Oxostearoyl-[acp] in the mitochondrion. 3-oxoacyl-[acyl-carrier-protein] synthase (n-C18:0) (EC 2.3.1.179), encoded by PAS_chr4_0511.
- H2O + Oxygen + 5-Hydroxyindoleacetaldehyde → H+ + H2O2 + 5-Hydroxyindoleacetate in the cytoplasm. 5-Hydroxyindoleacetaldehyde:oxygen oxidoreductase (EC 1.2.3.1), no gene assigned.
- H2O + N-Acetyl-D-glucosaminylphosphatidylinositol → Acetate + D-glucosaminylphosphatidylinositol in the cytoplasm. N-acetylglucosaminylphosphatidylinositol deacetylase (EC 3.5.1.89), encoded by PAS_chr1-1_0044.
- CoA + 3-oxotetracosanoyl-CoA → Acetyl-CoA + Docosanoyl-CoA in the peroxisome. Docosanoyl-CoA:acetyl-CoA C-acyltransferase (EC 2.3.1.16), encoded by PAS_chr1-4_0538.
- H2O + NAD+ → 2 H+ + AMP + Nicotinamide D-ribonucleotide in the cytoplasm. NAD diphosphatase (EC 3.6.1.9, 3.6.1.22), encoded by PAS_chr1-1_0395.
- H2O + NAD+ → 2 H+ + AMP + Nicotinamide D-ribonucleotide in the mitochondrion. NAD diphosphatase (EC 3.6.1.9), no gene assigned.
- H2O + NAD+ + Hexadecanal → 2 H+ + NADH + Hexadecanoate in the cytoplasm. Palmitaldehyde:NAD+ oxidoreductase (EC 1.2.1.48), encoded by PAS_chr1-4_0064.
- ATP + L-Serine + tRNA(Sec) → Diphosphate + AMP + L-Seryl-tRNA(Sec) in the cytoplasm. L-serine:tRNASec ligase (AMP-forming) (EC 6.1.1.11), encoded by PAS_chr1-4_0463.
- L-Proline [cytoplasm] ⇌ L-Proline [mitochondrion]. L-proline transport, mitochondrial, encoded by PAS_chr3_0434.
- CoA + 3-Oxotetradecanoyl-CoA → Acetyl-CoA + Dodecanoyl-CoA in the peroxisome. acetyl-CoA C-acetyltransferase (dodecanoyl), peroxisomal (EC 2.3.1.16), encoded by PAS_chr2-2_0267 or PAS_chr2-1_0776 or PAS_chr1-3_0016.
- H+ + S-Adenosyl-L-methionine → CO2 + S-Adenosylmethioninamine in the cytoplasm. adenosylmethionine decarboxylase (EC 4.1.1.50), encoded by PAS_chr2-1_0202.
- ATP + Adenosine → H+ + ADP + AMP in the cytoplasm. adenosine kinase (EC 2.7.1.20), encoded by PAS_chr2-2_0162.
- ATP + dCMP ⇌ ADP + dCDP in the cytoplasm. cytidylate kinase (dCMP) (EC 2.7.4.14), encoded by PAS_chr2-1_0543.
- ATP + GMP ⇌ ADP + GDP in the cytoplasm. guanylate kinase (GMP:ATP) (EC 2.7.4.8), encoded by PAS_chr2-2_0219.
- Isopentenyl diphosphate + Geranyl diphosphate → Diphosphate + Farnesyl diphosphate in the cytoplasm. geranyltranstransferase (EC 2.5.1.10), encoded by PAS_chr1-4_0314 or PAS_chr3_1007.
- 2-Oxoglutarate + L-Isoleucine ⇌ L-Glutamate + (S)-3-Methyl-2-oxopentanoate in the cytoplasm. isoleucine transaminase (EC 2.6.1.42), encoded by PAS_chr4_0248.
- ATP + L-Isoleucine + tRNA(Ile) → Diphosphate + AMP + L-Isoleucyl-tRNA(Ile) in the cytoplasm. Isoleucyl-tRNA synthetase (EC 6.1.1.5), encoded by PAS_chr4_0709.
- H+ + Oxygen + NADPH + L-Kynurenine → H2O + NADP + 3-Hydroxy-L-kynurenine in the cytoplasm. kynurenine 3-monooxygenase (EC 1.14.13.9), encoded by PAS_chr4_0830.
- H2O + Nicotinamide ⇌ Ammonium + Nicotinate in the mitochondrion. nicotinamidase, reversible, mitochondrial (EC 3.5.1.19), encoded by PAS_chr3_0361.
- alpha-D-Glucose 1-phosphate ⇌ alpha-D-Glucose 6-phosphate in the cytoplasm. phosphoglucomutase (EC 5.4.2.2), encoded by PAS_chr1-4_0264 or PAS_chr2-1_0771.
- H2O + 1-(5-Phosphoribosyl)-AMP → 1-(5-Phosphoribosyl)-5-[(5-phosphoribosylamino)methylideneamino]imidazole-4-carboxamide in the cytoplasm. phosphoribosyl-AMP cyclohydrolase (EC 3.5.4.19), encoded by PAS_chr1-4_0160.
- ATP + L-Tyrosine + tRNA(Tyr) → Diphosphate + AMP + L-Tyrosyl-tRNA(Tyr) in the cytoplasm. tyrosyl-tRNA synthetase (EC 6.1.1.1), encoded by PAS_chr4_0522.
- ATP + L-Tyrosine + tRNA(Tyr) → Diphosphate + AMP + L-Tyrosyl-tRNA(Tyr) in the mitochondrion. tyrosyl-tRNA synthetase, mitochondrial (EC 6.1.1.1), encoded by PAS_chr3_1110.
- Hydroxymethylbilane → H2O + Uroporphyrinogen III in the cytoplasm. uroporphyrinogen-III synthase (EC 4.2.1.75), encoded by PAS_chr2-1_0533.
- S-Adenosyl-L-methionine + Phosphatidyl-N-dimethylethanolamine → H+ + S-Adenosyl-L-homocysteine + Phosphatidylcholine, yeast-specific in the cytoplasm. Phosphatidyl-N-methylethanolamine N-methyltransferase, yeast-specific (EC 2.1.1.71), encoded by PAS_chr3_0859 or PAS_chr1-4_0093.

Genes: PAS_chr2-1_0269, PAS_chr1-4_0153, PAS_chr4_0287, PAS_chr1-4_0479, PAS_chr2-1_0129, PAS_chr1-1_0030, PAS_chr2-1_0649, PAS_chr2-2_0382, PAS_chr4_0840, PAS_chr3_0440, PAS_chr3_0578, PAS_chr4_0511, PAS_chr1-1_0044, PAS_chr1-4_0538, PAS_chr1-1_0395, PAS_chr1-4_0064, PAS_chr1-4_0463, PAS_chr3_0434, PAS_chr2-2_0267, PAS_chr2-1_0776, PAS_chr1-3_0016, PAS_chr2-1_0202, PAS_chr2-2_0162, PAS_chr2-1_0543, PAS_chr2-2_0219, PAS_chr1-4_0314, PAS_chr3_1007, PAS_chr4_0248, PAS_chr4_0709, PAS_chr4_0830, PAS_chr3_0361, PAS_chr1-4_0264, PAS_chr2-1_0771, PAS_chr1-4_0160, PAS_chr4_0522, PAS_chr3_1110, PAS_chr2-1_0533, PAS_chr3_0859, PAS_chr1-4_0093